BmicrotiRI (maureencarey/paradigm): Tyrosine, Tryptophan, and Phenylalanine Metabolism
Organism: an organism or community that the file does not name
4 reactions and 3 genes.
The model file names no subsystems; reactions are grouped by the subsystem or pathway that their identifiers have in BiGG, VMH, KEGG or MetaCyc, so a group may be only a fragment of its pathway.

1. Phosphoribosylanthranilate isomerase (irreversible) (PRAIi), EC 5.3.1.24
   N-(5-Phospho-D-ribosyl)anthranilate -> 1-(2-Carboxyphenylamino)-1-deoxy-D-ribulose 5-phosphate  (cytoplasm)
   Genes: BMR1_02g00795-t32_1-p1

2. N formyltyrosine oxidase (NFTYROX)
   2 N Formyl L tyrosine + H+ + Nicotinamide adenine dinucleotide phosphate - reduced -> N N bisformyl dityrosine + Nicotinamide adenine dinucleotide phosphate  (cytoplasm)
   Genes: BMR1_02g03610-t32_1-p1

3. Tyrosine transaminase (TYRTA), EC 2.6.1.57, 2.6.1.9, 2.6.1.5, 2.6.1.1
   2-Oxoglutarate + L-Tyrosine -> 3-(4-Hydroxyphenyl)pyruvate + L-Glutamate  (cytoplasm)
   Genes: BmR1_04g07040-t32_1-p1

4. Phenylalanine transaminase (PHETA1), EC 2.6.1.57, 2.6.1.42, 2.6.1.58, 2.6.1.9, 2.6.1.5, 2.6.1.1
   2-Oxoglutarate + L-Phenylalanine -> L-Glutamate + Phenylpyruvate  (cytoplasm)
   Genes: BmR1_04g07040-t32_1-p1